A KEGG organism pathway
Organism: Bacillus megaterium NBRC 15308 = ATCC 14581 (Prokaryotes > Bacteria > Bacilli > Priestia) (part 3 of 9)
The steps and any description are KEGG's general ones. This genome's genes are matched to them by orthology.

[Reaction sequence 18]
4. (1R,6R)-6-Hydroxy-2-succinylcyclohexa-2,4-diene-1-carboxylate <=> 2-Succinylbenzoate. 2-Succinylbenzoate + H2O <=> (1R,6R)-6-Hydroxy-2-succinylcyclohexa-2,4-diene-1-carboxylate (R04031, EC 4.2.1.113). Catalysed by o-succinylbenzoate synthase: menC (BG04_1876), menC (BG04_3354).
5. 2-Succinylbenzoate <=> 2-Succinylbenzoyl-CoA. ATP + 2-Succinylbenzoate + CoA <=> AMP + Diphosphate + 2-Succinylbenzoyl-CoA (R04030, EC 6.2.1.26). Catalysed by o-succinylbenzoate---CoA ligase: menE (BG04_1877).
6. 2-Succinylbenzoyl-CoA <=> 1,4-Dihydroxy-2-naphthoyl-CoA. 2-Succinylbenzoyl-CoA <=> 1,4-Dihydroxy-2-naphthoyl-CoA + H2O (R07263, EC 4.1.3.36). Catalysed by naphthoate synthase: menB (BG04_1878).
7. 1,4-Dihydroxy-2-naphthoyl-CoA <=> 1,4-Dihydroxy-2-naphthoate. 1,4-Dihydroxy-2-naphthoyl-CoA + H2O <=> 1,4-Dihydroxy-2-naphthoate + CoA (R07262, EC 3.1.2.28). Catalysed by 1,4-dihydroxy-2-naphthoyl-CoA hydrolase: BG04_1945.
8. 1,4-Dihydroxy-2-naphthoate + all-trans-Polyprenyl diphosphate <=> Demethylmenaquinol. all-trans-Polyprenyl diphosphate + 1,4-Dihydroxy-2-naphthoate <=> Demethylmenaquinol + Diphosphate + CO2 (R10757, EC 2.5.1.74). Catalysed by 1,4-dihydroxy-2-naphthoate polyprenyltransferase: menA (BG04_4634).
9. Demethylmenaquinol <=> Menaquinol. Demethylmenaquinol + S-Adenosyl-L-methionine <=> Menaquinol + S-Adenosyl-L-homocysteine (R09736, EC 2.1.1.163). Catalysed by demethylmenaquinone methyltransferase / 2-methoxy-6-polyprenyl-1,4-benzoquinol methylase: menG (BG04_1248).

[Reaction sequence 19]
1. D-Glyceraldehyde 3-phosphate + Pyruvate <=> 1-Deoxy-D-xylulose 5-phosphate. Pyruvate + D-Glyceraldehyde 3-phosphate <=> 1-Deoxy-D-xylulose 5-phosphate + CO2 (R05636, EC 2.2.1.7). Catalysed by 1-deoxy-D-xylulose-5-phosphate synthase: dxs (BG04_1372).
2. 1-Deoxy-D-xylulose 5-phosphate <=> 2-C-Methyl-D-erythritol 4-phosphate. 2-C-Methyl-D-erythritol 4-phosphate + NADP+ <=> 1-Deoxy-D-xylulose 5-phosphate + NADPH + H+ (R05688, EC 1.1.1.267). Catalysed by 1-deoxy-D-xylulose-5-phosphate reductoisomerase: dxr (BG04_1076).
3. 2-C-Methyl-D-erythritol 4-phosphate <=> 4-(Cytidine 5'-diphospho)-2-C-methyl-D-erythritol. 2-C-Methyl-D-erythritol 4-phosphate + CTP <=> 4-(Cytidine 5'-diphospho)-2-C-methyl-D-erythritol + Diphosphate (R05633, EC 2.7.7.60). Catalysed by 2-C-methyl-D-erythritol 4-phosphate cytidylyltransferase: ispD (BG04_2385).
4. 4-(Cytidine 5'-diphospho)-2-C-methyl-D-erythritol <=> 2-Phospho-4-(cytidine 5'-diphospho)-2-C-methyl-D-erythritol. 4-(Cytidine 5'-diphospho)-2-C-methyl-D-erythritol + ATP <=> 2-Phospho-4-(cytidine 5'-diphospho)-2-C-methyl-D-erythritol + ADP (R05634, EC 2.7.1.148). Catalysed by 4-diphosphocytidyl-2-C-methyl-D-erythritol kinase: ispE (BG04_2340).
5. 2-Phospho-4-(cytidine 5'-diphospho)-2-C-methyl-D-erythritol <=> 2-C-Methyl-D-erythritol 2,4-cyclodiphosphate. 2-Phospho-4-(cytidine 5'-diphospho)-2-C-methyl-D-erythritol <=> 2-C-Methyl-D-erythritol 2,4-cyclodiphosphate + CMP (R05637, EC 4.6.1.12). Catalysed by 2-C-methyl-D-erythritol 2,4-cyclodiphosphate synthase: ispF (BG04_2386).
6. 2-C-Methyl-D-erythritol 2,4-cyclodiphosphate <=> 1-Hydroxy-2-methyl-2-butenyl 4-diphosphate. 2-C-Methyl-D-erythritol 2,4-cyclodiphosphate + 2 Reduced ferredoxin <=> 1-Hydroxy-2-methyl-2-butenyl 4-diphosphate + H2O + 2 Oxidized ferredoxin (R08689, EC 1.17.7.1). Catalysed by (E)-4-hydroxy-3-methylbut-2-enyl-diphosphate synthase: ispG (BG04_1518). Alternatively: 1-Hydroxy-2-methyl-2-butenyl 4-diphosphate + H2O + Oxidized flavodoxin <=> 2-C-Methyl-D-erythritol 2,4-cyclodiphosphate + Reduced flavodoxin (R10859, EC 1.17.7.3). Catalysed by (E)-4-hydroxy-3-methylbut-2-enyl-diphosphate synthase: ispG.
7. 1-Hydroxy-2-methyl-2-butenyl 4-diphosphate <=> Isopentenyl diphosphate. 1-Hydroxy-2-methyl-2-butenyl 4-diphosphate + 2 Reduced ferredoxin + 2 H+ <=> Isopentenyl diphosphate + 2 Oxidized ferredoxin + H2O (R05884, EC 1.17.7.4). Catalysed by 4-hydroxy-3-methylbut-2-en-1-yl diphosphate reductase: ispH (BG04_1528).
8. Isopentenyl diphosphate <=> Dimethylallyl diphosphate (R01123, EC 5.3.3.2). Catalysed by isopentenyl-diphosphate Delta-isomerase: fni (BG04_1261).

[Reaction sequence 20]
1. L-Glutamyl-tRNA(Glu) <=> (S)-4-Amino-5-oxopentanoate. L-Glutamyl-tRNA(Glu) + NADPH + H+ <=> (S)-4-Amino-5-oxopentanoate + tRNA(Glu) + NADP+ (R04109, EC 1.2.1.70). Catalysed by glutamyl-tRNA reductase: hemA (BG04_1677).
2. (S)-4-Amino-5-oxopentanoate <=> 5-Aminolevulinate. 5-Aminolevulinate <=> (S)-4-Amino-5-oxopentanoate (R02272, EC 5.4.3.8). Catalysed by glutamate-1-semialdehyde 2,1-aminomutase: hemL (BG04_1672), hemL (BG04_2701).
3. 5-Aminolevulinate <=> Porphobilinogen. 2 5-Aminolevulinate <=> Porphobilinogen + 2 H2O (R00036, EC 4.2.1.24). Catalysed by porphobilinogen synthase: BG04_1673.
4. Porphobilinogen <=> Hydroxymethylbilane. 4 Porphobilinogen + H2O <=> Hydroxymethylbilane + 4 Ammonia (R00084, EC 2.5.1.61). Catalysed by hydroxymethylbilane synthase: hemC (BG04_1675).
5. Hydroxymethylbilane <=> Uroporphyrinogen III. Hydroxymethylbilane <=> Uroporphyrinogen III + H2O (R03165, EC 4.2.1.75). Catalysed by uroporphyrinogen-III synthase: BG04_1674, BG04_4132, BG04_4864.
6. Uroporphyrinogen III <=> Coproporphyrinogen III. Uroporphyrinogen III <=> Coproporphyrinogen III + 4 CO2 (R03197, EC 4.1.1.37). Catalysed by uroporphyrinogen decarboxylase: hemE (BG04_2890).
7. Coproporphyrinogen III <=> Coproporphyrin III. Coproporphyrinogen III + 3 Oxygen <=> Coproporphyrin III + 3 Hydrogen peroxide (R04178, EC 1.3.3.15). Catalysed by protoporphyrinogen/coproporphyrinogen III oxidase: hemG (BG04_2892), hemG (BG04_892).
8. Coproporphyrin III <=> Fe-coproporphyrin III. Fe-coproporphyrin III + 2 H+ <=> Coproporphyrin III + Fe2+ (R11329, EC 4.99.1.9). Catalysed by protoporphyrin/coproporphyrin ferrochelatase: hemH (BG04_2891).
9. Fe-coproporphyrin III <=> Heme. Fe-coproporphyrin III + 2 Hydrogen peroxide <=> Heme + 2 CO2 + 4 H2O (R11522, EC 1.3.98.5). Catalysed by hydrogen peroxide-dependent heme synthase: BG04_2197.

[Reaction sequence 21]
1. ADP <=> dADP. dADP + Thioredoxin disulfide + H2O <=> Thioredoxin + ADP (R02017, EC 1.17.4.1). Catalysed by ribonucleoside-diphosphate reductase alpha chain: BG04_1397, BG04_1398, BG04_1875; ribonucleoside-diphosphate reductase beta chain: nrdB (BG04_1874).
2. dADP <=> dATP. ATP + dADP <=> ADP + dATP (R01137, EC 2.7.4.6). Catalysed by nucleoside-diphosphate kinase: ndk (BG04_1246).
3. New starting compound: GDP <=> dGDP. dGDP + Thioredoxin disulfide + H2O <=> GDP + Thioredoxin (R02019, EC 1.17.4.1). Catalysed by ribonucleoside-diphosphate reductase alpha chain: BG04_1397, BG04_1398, BG04_1875; ribonucleoside-diphosphate reductase beta chain: nrdB.
4. dGDP <=> dGTP. ATP + dGDP <=> ADP + dGTP (R01857, EC 2.7.4.6). Catalysed by nucleoside-diphosphate kinase: ndk.
5. New starting compound: CDP <=> dCDP. dCDP + Thioredoxin disulfide + H2O <=> Thioredoxin + CDP (R02024, EC 1.17.4.1). Catalysed by ribonucleoside-diphosphate reductase alpha chain: BG04_1397, BG04_1398, BG04_1875; ribonucleoside-diphosphate reductase beta chain: nrdB.
6. dCDP <=> dCTP. ATP + dCDP <=> ADP + dCTP (R02326, EC 2.7.4.6). Catalysed by nucleoside-diphosphate kinase: ndk.
7. New starting compound: UDP <=> dUDP. dUDP + Thioredoxin disulfide + H2O <=> Thioredoxin + UDP (R02018, EC 1.17.4.1). Catalysed by ribonucleoside-diphosphate reductase alpha chain: BG04_1397, BG04_1398, BG04_1875; ribonucleoside-diphosphate reductase beta chain: nrdB.
8. dUDP <=> dUTP. ATP + dUDP <=> ADP + dUTP (R02331, EC 2.7.4.6). Catalysed by nucleoside-diphosphate kinase: ndk.

[Reaction sequence 22]
1. L-Glutamyl-tRNA(Glu) <=> (S)-4-Amino-5-oxopentanoate. Reaction R04109 (hemA), as in step 1 of reaction sequence 20.
2. (S)-4-Amino-5-oxopentanoate <=> 5-Aminolevulinate. Reaction R02272 (hemL), as in step 2 of reaction sequence 20.
3. 5-Aminolevulinate <=> Porphobilinogen. Reaction R00036 (BG04_1673), as in step 3 of reaction sequence 20.
4. Porphobilinogen <=> Hydroxymethylbilane. Reaction R00084 (hemC), as in step 4 of reaction sequence 20.
5. Hydroxymethylbilane <=> Uroporphyrinogen III. Reaction R03165 (BG04_1674, BG04_4132, BG04_4864), as in step 5 of reaction sequence 20.
6. Uroporphyrinogen III <=> Precorrin 2. 2 S-Adenosyl-L-methionine + Uroporphyrinogen III <=> 2 S-Adenosyl-L-homocysteine + Precorrin 2 (R03194, EC 2.1.1.107). Catalysed by uroporphyrin-III C-methyltransferase: cobA (BG04_1916), cobA (BG04_3457), cobA (BG04_5065).
7. Precorrin 2 <=> Sirohydrochlorin. Precorrin 2 + NAD+ <=> Sirohydrochlorin + NADH + H+ (R03947, EC 1.3.1.76). Catalysed by precorrin-2 dehydrogenase: sirC (BG04_1914).
8. Sirohydrochlorin <=> Siroheme. Siroheme + 2 H+ <=> Fe2+ + Sirohydrochlorin (R02864, EC 4.99.1.4). Catalysed by sirohydrochlorin ferrochelatase: BG04_1915.

[Reaction sequence 23]
1. GTP <=> Formamidopyrimidine nucleoside triphosphate. Reaction R00428 (folE), as in step 1 of reaction sequence 4.
2. Formamidopyrimidine nucleoside triphosphate <=> 2,5-Diaminopyrimidine nucleoside triphosphate. Reaction R05046 (folE), as in step 2 of reaction sequence 4.
3. 2,5-Diaminopyrimidine nucleoside triphosphate <=> 2,5-Diamino-6-(5'-triphosphoryl-3',4'-trihydroxy-2'-oxopentyl)-amino-4-oxopyrimidine. Reaction R05048 (folE), as in step 3 of reaction sequence 4.
4. 2,5-Diamino-6-(5'-triphosphoryl-3',4'-trihydroxy-2'-oxopentyl)-amino-4-oxopyrimidine <=> 7,8-Dihydroneopterin 3'-triphosphate. Reaction R04639 (folE), as in step 4 of reaction sequence 4.
5. 7,8-Dihydroneopterin 3'-triphosphate <=> 6-Carboxy-5,6,7,8-tetrahydropterin. 7,8-Dihydroneopterin 3'-triphosphate + H2O <=> 6-Carboxy-5,6,7,8-tetrahydropterin + Acetaldehyde + Triphosphate (R09959, EC 4.1.2.50). Catalysed by 6-pyruvoyltetrahydropterin/6-carboxytetrahydropterin synthase: queD (BG04_3571).
6. 6-Carboxy-5,6,7,8-tetrahydropterin <=> 7-Carboxy-7-carbaguanine. 6-Carboxy-5,6,7,8-tetrahydropterin <=> 7-Carboxy-7-carbaguanine + Ammonia (R10002, EC 4.3.99.3). Catalysed by 7-carboxy-7-deazaguanine synthase: queE (BG04_3572).
7. 7-Carboxy-7-carbaguanine <=> 7-Cyano-7-carbaguanine. 2 ATP + Ammonia + 7-Carboxy-7-carbaguanine <=> 2 AMP + 2 Diphosphate + 7-Cyano-7-carbaguanine (R09978, EC 6.3.4.20). Catalysed by 7-cyano-7-deazaguanine synthase: queC (BG04_3570).
8. 7-Cyano-7-carbaguanine <=> 7-Aminomethyl-7-carbaguanine. 7-Aminomethyl-7-carbaguanine + 2 NADP+ <=> 7-Cyano-7-carbaguanine + 2 NADPH + 2 H+ (R07605, EC 1.7.1.13). Catalysed by 7-cyano-7-deazaguanine reductase: queF (BG04_3573).

[Reaction sequence 24]
1. Phosphoenolpyruvate + D-Erythrose 4-phosphate <=> 2-Dehydro-3-deoxy-D-arabino-heptonate 7-phosphate. Phosphoenolpyruvate + D-Erythrose 4-phosphate + H2O <=> 2-Dehydro-3-deoxy-D-arabino-heptonate 7-phosphate + Orthophosphate (R01826, EC 2.5.1.54). Catalysed by 3-deoxy-7-phosphoheptulonate synthase / chorismate mutase: aroA (BG04_1809), aroA (BG04_5531).
2. 2-Dehydro-3-deoxy-D-arabino-heptonate 7-phosphate <=> 3-Dehydroquinate. 2-Dehydro-3-deoxy-D-arabino-heptonate 7-phosphate <=> 3-Dehydroquinate + Orthophosphate (R03083, EC 4.2.3.4). Catalysed by 3-dehydroquinate synthase: aroB (BG04_1243).
3. 3-Dehydroquinate <=> 3-Dehydroshikimate. 3-Dehydroquinate <=> 3-Dehydroshikimate + H2O (R03084, EC 4.2.1.10). Catalysed by 3-dehydroquinate dehydratase I: aroD (BG04_3246); 3-dehydroquinate dehydratase II: aroQ (BG04_1391), aroQ (BG04_518).
4. 3-Dehydroshikimate <=> Shikimate. Shikimate + NADP+ <=> 3-Dehydroshikimate + NADPH + H+ (R02413, EC 1.1.1.25). Catalysed by shikimate dehydrogenase: aroE (BG04_1576).
5. Shikimate <=> Shikimate 3-phosphate. ATP + Shikimate <=> ADP + Shikimate 3-phosphate (R02412, EC 2.7.1.71). Catalysed by shikimate kinase: BG04_3243.
6. Shikimate 3-phosphate <=> 5-O-(1-Carboxyvinyl)-3-phosphoshikimate. Phosphoenolpyruvate + Shikimate 3-phosphate <=> Orthophosphate + 5-O-(1-Carboxyvinyl)-3-phosphoshikimate (R03460, EC 2.5.1.19). Catalysed by 3-phosphoshikimate 1-carboxyvinyltransferase: aroA (BG04_1234), aroA (BG04_5528).
7. 5-O-(1-Carboxyvinyl)-3-phosphoshikimate <=> Chorismate. 5-O-(1-Carboxyvinyl)-3-phosphoshikimate <=> Chorismate + Orthophosphate (R01714, EC 4.2.3.5). Catalysed by chorismate synthase: aroC (BG04_1244), aroC (BG04_5530).

[Reaction sequence 25]
1. D-Fructose 6-phosphate <=> D-Glucosamine 6-phosphate. L-Glutamine + D-Fructose 6-phosphate <=> L-Glutamate + D-Glucosamine 6-phosphate (R00768, EC 2.6.1.16). Catalysed by glutamine---fructose-6-phosphate transaminase (isomerizing): glmS (BG04_2471).
2. D-Glucosamine 6-phosphate <=> alpha-D-Glucosamine 1-phosphate. alpha-D-Glucosamine 1-phosphate <=> D-Glucosamine 6-phosphate (R02060, EC 5.4.2.10). Catalysed by phosphoglucosamine mutase: glmM (BG04_2470).
3. alpha-D-Glucosamine 1-phosphate <=> N-Acetyl-alpha-D-glucosamine 1-phosphate. Acetyl-CoA + alpha-D-Glucosamine 1-phosphate <=> CoA + N-Acetyl-alpha-D-glucosamine 1-phosphate (R05332, EC 2.3.1.157). Catalysed by bifunctional UDP-N-acetylglucosamine pyrophosphorylase / glucosamine-1-phosphate N-acetyltransferase: glmU (BG04_2344).
4. N-Acetyl-alpha-D-glucosamine 1-phosphate <=> UDP-N-acetyl-alpha-D-glucosamine. UTP + N-Acetyl-alpha-D-glucosamine 1-phosphate <=> Diphosphate + UDP-N-acetyl-alpha-D-glucosamine (R00416, EC 2.7.7.23). Catalysed by bifunctional UDP-N-acetylglucosamine pyrophosphorylase / glucosamine-1-phosphate N-acetyltransferase: glmU.
5. UDP-N-acetyl-alpha-D-glucosamine <=> UDP-N-acetyl-3-(1-carboxyvinyl)-D-glucosamine. Phosphoenolpyruvate + UDP-N-acetyl-alpha-D-glucosamine <=> UDP-N-acetyl-3-(1-carboxyvinyl)-D-glucosamine + Orthophosphate (R00660, EC 2.5.1.7). Catalysed by UDP-N-acetylglucosamine 1-carboxyvinyltransferase: murA (BG04_2138), murA (BG04_2167).
6. UDP-N-acetyl-3-(1-carboxyvinyl)-D-glucosamine <=> UDP-N-acetylmuramate. UDP-N-acetylmuramate + NAD+ <=> UDP-N-acetyl-3-(1-carboxyvinyl)-D-glucosamine + NADH + H+ (R03191, EC 1.3.1.98). Catalysed by UDP-N-acetylmuramate dehydrogenase: murB (BG04_1194). Alternatively: UDP-N-acetylmuramate + NADP+ <=> UDP-N-acetyl-3-(1-carboxyvinyl)-D-glucosamine + NADPH + H+ (R03192, EC 1.3.1.98). Catalysed by UDP-N-acetylmuramate dehydrogenase: murB.

[Reaction sequence 26]
1. L-Glutamate <=> N-Acetyl-L-glutamate. Acetyl-CoA + L-Glutamate <=> CoA + N-Acetyl-L-glutamate (R00259, EC 2.3.1.1). Catalysed by glutamate N-acetyltransferase / amino-acid N-acetyltransferase: argJ (BG04_2967).
2. N-Acetyl-L-glutamate <=> N-Acetyl-L-glutamate 5-phosphate. ATP + N-Acetyl-L-glutamate <=> ADP + N-Acetyl-L-glutamate 5-phosphate (R02649, EC 2.7.2.8). Catalysed by acetylglutamate kinase: argB (BG04_2968).
3. N-Acetyl-L-glutamate 5-phosphate <=> N-Acetyl-L-glutamate 5-semialdehyde. N-Acetyl-L-glutamate 5-semialdehyde + Orthophosphate + NADP+ <=> N-Acetyl-L-glutamate 5-phosphate + NADPH + H+ (R03443, EC 1.2.1.38). Catalysed by N-acetyl-gamma-glutamyl-phosphate reductase: argC (BG04_2966).
4. N-Acetyl-L-glutamate 5-semialdehyde <=> N-Acetylornithine. N-Acetylornithine + 2-Oxoglutarate <=> N-Acetyl-L-glutamate 5-semialdehyde + L-Glutamate (R02283, EC 2.6.1.11). Catalysed by acetylornithine/N-succinyldiaminopimelate aminotransferase: argD (BG04_2969).
5. N-Acetylornithine <=> L-Ornithine. N-Acetylornithine + H2O <=> Acetate + L-Ornithine (R00669, EC 3.5.1.16). Catalysed by acetylornithine deacetylase: BG04_956. Alternatively: N-Acetylornithine + L-Glutamate <=> L-Ornithine + N-Acetyl-L-glutamate (R02282, EC 2.3.1.35). Catalysed by glutamate N-acetyltransferase / amino-acid N-acetyltransferase: argJ.

[Reaction sequence 27]
1. Uracil <=> 5,6-Dihydrouracil. 5,6-Dihydrouracil + NAD+ <=> Uracil + NADH + H+ (R00977, EC 1.3.1.1). Catalysed by dihydropyrimidine dehydrogenase (NAD+) subunit PreT: BG04_1341; dihydropyrimidine dehydrogenase (NAD+) subunit PreA: BG04_1340.
2. 5,6-Dihydrouracil <=> 3-Ureidopropionate. 5,6-Dihydrouracil + H2O <=> 3-Ureidopropionate (R02269, EC 3.5.2.2). Catalysed by dihydropyrimidinase: hydA (BG04_1339).
3. 3-Ureidopropionate <=> beta-Alanine. 3-Ureidopropionate + H2O <=> beta-Alanine + CO2 + Ammonia (R00905, EC 3.5.1.6). Catalysed by beta-ureidopropionase / N-carbamoyl-L-amino-acid hydrolase: BG04_5114.
4. New starting compound: Thymine <=> (R)-5,6-Dihydrothymine. (R)-5,6-Dihydrothymine + NAD+ <=> Thymine + NADH + H+ (R11026, EC 1.3.1.1). Catalysed by dihydropyrimidine dehydrogenase (NAD+) subunit PreT: BG04_1341; dihydropyrimidine dehydrogenase (NAD+) subunit PreA: BG04_1340.
5. (R)-5,6-Dihydrothymine <=> (R)-3-Ureidoisobutyrate. (R)-5,6-Dihydrothymine + H2O <=> (R)-3-Ureidoisobutyrate (R03055, EC 3.5.2.2). Catalysed by dihydropyrimidinase: hydA.
6. (R)-3-Ureidoisobutyrate <=> (R)-3-Amino-2-methylpropanoate. (R)-3-Ureidoisobutyrate + H2O <=> (R)-3-Amino-2-methylpropanoate + CO2 + Ammonia (R04666, EC 3.5.1.6). Catalysed by beta-ureidopropionase / N-carbamoyl-L-amino-acid hydrolase: BG04_5114.

[Reaction sequence 28]
1. Acetyl-CoA + Oxaloacetate <=> Citrate. Reaction R00351 (citZ, citA), as in step 1 of reaction sequence 3.
2. Citrate <=> cis-Aconitate. Reaction R01325 (acnA), as in step 2 of reaction sequence 3.
3. cis-Aconitate <=> Isocitrate. Reaction R01900 (acnA), as in step 2 of reaction sequence 3.
4. Isocitrate <=> Glyoxylate. Isocitrate <=> Succinate + Glyoxylate (R00479, EC 4.1.3.1). Catalysed by isocitrate/methylisocitrate lyase: aceA (BG04_2926).
5. Acetyl-CoA + Glyoxylate <=> (S)-Malate. (S)-Malate + CoA <=> Acetyl-CoA + H2O + Glyoxylate (R00472, EC 2.3.3.9). Catalysed by malate synthase: glcB (BG04_5398).
6. (S)-Malate <=> Oxaloacetate. Reaction R00342 (mdh), as in step 10 of reaction sequence 3.

[Reaction sequence 29]
1. L-Methionine <=> S-Adenosyl-L-methionine. Reaction R00177 (metK), as in step 1 of reaction sequence 8.
2. S-Adenosyl-L-methionine <=> S-Adenosyl-L-homocysteine (R10404, EC 2.1.1.-). Catalysed by putative AdoMet-dependent methyltransferase: BG04_1589.
3. S-Adenosyl-L-homocysteine <=> S-Ribosyl-L-homocysteine. S-Adenosyl-L-homocysteine + H2O <=> S-Ribosyl-L-homocysteine + Adenine (R00194, EC 3.2.2.9). Catalysed by adenosylhomocysteine nucleosidase: mtnN.
4. S-Ribosyl-L-homocysteine <=> L-Homocysteine. S-Ribosyl-L-homocysteine <=> (S)-4,5-Dihydroxypentane-2,3-dione + L-Homocysteine (R01291, EC 4.4.1.21). Catalysed by S-ribosylhomocysteine lyase: luxS (BG04_1863).
5. L-Homocysteine <=> L-Cystathionine. O-Acetyl-L-serine + L-Homocysteine <=> L-Cystathionine + Acetate (R10305, EC 2.5.1.134). Catalysed by cystathionine beta-synthase (O-acetyl-L-serine): BG04_1587.
6. L-Cystathionine <=> L-Cysteine. L-Cystathionine + H2O <=> L-Cysteine + Ammonia + 2-Oxobutanoate (R01001, EC 4.4.1.1). Catalysed by cystathionine gamma-lyase / homocysteine desulfhydrase: BG04_1586, BG04_4883.

[Reaction sequence 30]
1. IMP <=> Xanthosine 5'-phosphate. IMP + NAD+ + H2O <=> Xanthosine 5'-phosphate + NADH + H+ (R01130, EC 1.1.1.205). Catalysed by IMP dehydrogenase: guaB (BG04_2289).
2. Xanthosine 5'-phosphate <=> GMP. ATP + Xanthosine 5'-phosphate + Ammonia <=> AMP + Diphosphate + GMP (R01230, EC 6.3.5.2). Catalysed by GMP synthase (glutamine-hydrolysing): guaA (BG04_2552). Alternatively: ATP + Xanthosine 5'-phosphate + L-Glutamine + H2O <=> AMP + Diphosphate + GMP + L-Glutamate (R01231, EC 6.3.5.2). Catalysed by GMP synthase (glutamine-hydrolysing): guaA.
3. GMP <=> GDP. ATP + GMP <=> ADP + GDP (R00332, EC 2.7.4.8). Catalysed by guanylate kinase: gmk (BG04_1161).
4. GDP <=> GTP. ATP + GDP <=> ADP + GTP (R00330, EC 2.7.4.6). Catalysed by nucleoside-diphosphate kinase: ndk.

[Reaction sequence 31]
1. UMP <=> UDP. ATP + UMP <=> ADP + UDP (R00158, EC 2.7.4.22). Catalysed by uridylate kinase: pyrH (BG04_1080).
2. UDP <=> UTP. ATP + UDP <=> ADP + UTP (R00156, EC 2.7.4.6). Catalysed by nucleoside-diphosphate kinase: ndk.
3. UTP <=> CTP. ATP + UTP + Ammonia <=> ADP + Orthophosphate + CTP (R00571, EC 6.3.4.2). Catalysed by CTP synthase: pyrG (BG04_2172). Alternatively: ATP + UTP + L-Glutamine + H2O <=> ADP + Orthophosphate + CTP + L-Glutamate (R00573, EC 6.3.4.2). Catalysed by CTP synthase: pyrG.
4. CTP <=> CDP. ATP + CDP <=> ADP + CTP (R00570, EC 2.7.4.6). Catalysed by nucleoside-diphosphate kinase: ndk.

[Reaction sequence 32]
1. L-Aspartate <=> Iminoaspartate. L-Aspartate + Oxygen <=> Iminoaspartate + Hydrogen peroxide (R00481, EC 1.4.3.16). Catalysed by L-aspartate oxidase: nadB (BG04_1644).
2. Iminoaspartate <=> Quinolinate. Quinolinate + 2 H2O + Orthophosphate <=> Iminoaspartate + Glycerone phosphate (R04292, EC 2.5.1.72). Catalysed by quinolinate synthase: nadA (BG04_1642).
3. Quinolinate <=> Nicotinate D-ribonucleotide. Nicotinate D-ribonucleotide + Diphosphate + CO2 <=> Quinolinate + 5-Phospho-alpha-D-ribose 1-diphosphate (R03348, EC 2.4.2.19). Catalysed by nicotinate-nucleotide pyrophosphorylase (carboxylating): nadC (BG04_1643).
4. Nicotinate D-ribonucleotide <=> Deamino-NAD+. ATP + Nicotinate D-ribonucleotide <=> Diphosphate + Deamino-NAD+ (R03005, EC 2.7.7.18). Catalysed by nicotinate-nucleotide adenylyltransferase: nadD (BG04_1574), nadD (BG04_4516).
5. Deamino-NAD+ <=> NAD+. ATP + Deamino-NAD+ + Ammonia <=> AMP + Diphosphate + NAD+ (R00189, EC 6.3.1.5). Catalysed by NAD+ synthase: nadE (BG04_3538), nadE (BG04_4517).

[Reaction sequence 33]
1. L-Valine <=> 3-Methyl-2-oxobutanoic acid. Reaction R01214 (ilvE), as in step 5 of reaction sequence 6.
2. 3-Methyl-2-oxobutanoic acid <=> 2-Dehydropantoate. 5,10-Methylenetetrahydrofolate + 3-Methyl-2-oxobutanoic acid + H2O <=> Tetrahydrofolate + 2-Dehydropantoate (R01226, EC 2.1.2.11). Catalysed by 3-methyl-2-oxobutanoate hydroxymethyltransferase: panB (BG04_3684).
3. 2-Dehydropantoate <=> (R)-Pantoate. (R)-Pantoate + NADP+ <=> 2-Dehydropantoate + NADPH + H+ (R02472, EC 1.1.1.169). Catalysed by 2-dehydropantoate 2-reductase: BG04_1205, BG04_4019, BG04_4307, BG04_520.
4. New starting compound: L-Aspartate <=> beta-Alanine. L-Aspartate <=> beta-Alanine + CO2 (R00489, EC 4.1.1.11, 4.1.1.15). Catalysed by aspartate 1-decarboxylase: panD (BG04_3686); glutamate decarboxylase: BG04_4844.
5. (R)-Pantoate + beta-Alanine <=> Pantothenate. ATP + (R)-Pantoate + beta-Alanine <=> AMP + Diphosphate + Pantothenate (R02473, EC 6.3.2.1). Catalysed by pantoate--beta-alanine ligase: panC (BG04_3685).

[Reaction sequence 34]
1. Pantothenate <=> D-4'-Phosphopantothenate. ATP + Pantothenate <=> ADP + D-4'-Phosphopantothenate (R03018, EC 2.7.1.33). Catalysed by type III pantothenate kinase: coaX (BG04_2366).
2. D-4'-Phosphopantothenate <=> (R)-4'-Phosphopantothenoyl-L-cysteine. CTP + D-4'-Phosphopantothenate + L-Cysteine <=> CMP + Diphosphate + (R)-4'-Phosphopantothenoyl-L-cysteine (R04231, EC 6.3.2.5). Catalysed by phosphopantothenoylcysteine decarboxylase / phosphopantothenate---cysteine ligase: coaBC (BG04_1159).
3. (R)-4'-Phosphopantothenoyl-L-cysteine <=> Pantetheine 4'-phosphate. (R)-4'-Phosphopantothenoyl-L-cysteine <=> Pantetheine 4'-phosphate + CO2 (R03269, EC 4.1.1.36). Catalysed by phosphopantothenoylcysteine decarboxylase / phosphopantothenate---cysteine ligase: coaBC.
4. Pantetheine 4'-phosphate <=> Dephospho-CoA. ATP + Pantetheine 4'-phosphate <=> Diphosphate + Dephospho-CoA (R03035, EC 2.7.7.3). Catalysed by pantetheine-phosphate adenylyltransferase: coaD (BG04_1218).
5. Dephospho-CoA <=> CoA. ATP + Dephospho-CoA <=> ADP + CoA (R00130, EC 2.7.1.24). Catalysed by dephospho-CoA kinase: coaE (BG04_1752).

[Reaction sequence 35]
1. Pimeloyl-[acyl-carrier protein] <=> 8-Amino-7-oxononanoate. Pimeloyl-[acyl-carrier protein] + L-Alanine <=> 8-Amino-7-oxononanoate + Acyl-carrier protein + CO2 (R10124, EC 2.3.1.47). Catalysed by 8-amino-7-oxononanoate synthase: bioF (BG04_630).
2. New starting compound: Pimeloyl-CoA <=> 8-Amino-7-oxononanoate. Pimeloyl-CoA + L-Alanine <=> 8-Amino-7-oxononanoate + CoA + CO2 (R03210, EC 2.3.1.47). Catalysed by 8-amino-7-oxononanoate synthase: bioF.
3. 8-Amino-7-oxononanoate <=> 7,8-Diaminononanoate. S-Adenosyl-L-methionine + 8-Amino-7-oxononanoate <=> S-Adenosyl-4-methylthio-2-oxobutanoate + 7,8-Diaminononanoate (R03231, EC 2.6.1.62). Catalysed by adenosylmethionine---8-amino-7-oxononanoate aminotransferase: bioA (BG04_3124).
4. 7,8-Diaminononanoate <=> Dethiobiotin. ATP + 7,8-Diaminononanoate + CO2 <=> ADP + Orthophosphate + Dethiobiotin (R03182, EC 6.3.3.3). Catalysed by dethiobiotin synthetase: bioD (BG04_3123).
5. Dethiobiotin <=> Biotin. Dethiobiotin + Sulfur donor + 2 S-Adenosyl-L-methionine + 2 e- + 2 H+ <=> Biotin + 2 L-Methionine + 2 5'-Deoxyadenosine (R01078, EC 2.8.1.6). Catalysed by biotin synthase: bioB (BG04_2751).

[Reaction sequence 36]
1. GTP <=> (8S)-3',8-Cyclo-7,8-dihydroguanosine 5'-triphosphate. GTP + S-Adenosyl-L-methionine + Reduced acceptor <=> (8S)-3',8-Cyclo-7,8-dihydroguanosine 5'-triphosphate + 5'-Deoxyadenosine + L-Methionine + Acceptor (R09394, EC 4.1.99.22). Catalysed by GTP 3',8-cyclase: moaA (BG04_2028).
2. (8S)-3',8-Cyclo-7,8-dihydroguanosine 5'-triphosphate <=> Precursor Z. (8S)-3',8-Cyclo-7,8-dihydroguanosine 5'-triphosphate + H2O <=> Precursor Z + Diphosphate (R11372, EC 4.6.1.17). Catalysed by cyclic pyranopterin monophosphate synthase: moaC (BG04_711).
3. Precursor Z <=> Molybdopterin. Precursor Z + 2 Thiocarboxy-[sulfur-carrier protein] <=> Molybdopterin + 2 Sulfur-carrier protein (R09395, EC 2.8.1.12). Catalysed by molybdopterin synthase catalytic subunit: BG04_2023.
4. Molybdopterin <=> Adenylated molybdopterin. ATP + Molybdopterin <=> Diphosphate + Adenylated molybdopterin (R09726, EC 2.7.7.75). Catalysed by molybdopterin adenylyltransferase: moaB (BG04_712).
5. Adenylated molybdopterin <=> Molybdoenzyme molybdenum cofactor. Adenylated molybdopterin + Molybdate <=> Molybdoenzyme molybdenum cofactor + AMP + H2O (R09735, EC 2.10.1.1). Catalysed by molybdopterin molybdotransferase: BG04_2025, BG04_710.

[Reaction sequence 37]
1. L-Glutamate <=> 4-Aminobutanoate. L-Glutamate <=> 4-Aminobutanoate + CO2 (R00261, EC 4.1.1.15). Catalysed by glutamate decarboxylase: BG04_4844.
2. 4-Aminobutanoate <=> Succinate semialdehyde. 4-Aminobutanoate + 2-Oxoglutarate <=> Succinate semialdehyde + L-Glutamate (R01648, EC 2.6.1.19). Catalysed by 4-aminobutyrate aminotransferase: BG04_3236, BG04_3358, BG04_4746; 4-aminobutyrate aminotransferase / (S)-3-amino-2-methylpropionate transaminase / 5-aminovalerate transaminase: gabT (BG04_997).
3. Succinate semialdehyde <=> Succinate. Succinate semialdehyde + NAD+ + H2O <=> Succinate + NADH + H+ (R00713, EC 1.2.1.16). Catalysed by succinate-semialdehyde dehydrogenase / glutarate-semialdehyde dehydrogenase: BG04_3745, BG04_995. Alternatively: Succinate semialdehyde + NADP+ + H2O <=> Succinate + NADPH + H+ (R00714, EC 1.2.1.16, 1.2.1.79). Catalysed by succinate-semialdehyde dehydrogenase / glutarate-semialdehyde dehydrogenase: BG04_3745, BG04_995.

[Reaction sequence 38]
1. IMP <=> N6-(1,2-Dicarboxyethyl)-AMP. GTP + IMP + L-Aspartate <=> GDP + Orthophosphate + N6-(1,2-Dicarboxyethyl)-AMP (R01135, EC 6.3.4.4). Catalysed by adenylosuccinate synthase: purA (BG04_2254).
2. N6-(1,2-Dicarboxyethyl)-AMP <=> AMP. N6-(1,2-Dicarboxyethyl)-AMP <=> Fumarate + AMP (R01083, EC 4.3.2.2). Catalysed by adenylosuccinate lyase: purB.
3. AMP <=> ADP. ATP + AMP <=> 2 ADP (R00127, EC 2.7.4.3). Catalysed by adenylate kinase: adk (BG04_2431).
4. ADP <=> ATP. ATP + NDP <=> ADP + Nucleoside triphosphate (R00331, EC 2.7.4.6). Catalysed by nucleoside-diphosphate kinase: ndk.

[Reaction sequence 39]
1. L-Arginine <=> Agmatine. L-Arginine <=> Agmatine + CO2 (R00566, EC 4.1.1.19). Catalysed by arginine decarboxylase: BG04_2323, speA (BG04_3647), speA (BG04_4137).
2. Agmatine <=> Putrescine. Agmatine + H2O <=> Putrescine + Urea (R01157, EC 3.5.3.11). Catalysed by agmatinase: speB (BG04_2185), speB (BG04_4630).
3. New starting compound: S-Adenosyl-L-methionine <=> S-Adenosylmethioninamine. Reaction R00178 (speD), as in step 2 of reaction sequence 8.
4. S-Adenosylmethioninamine + Putrescine <=> Spermidine. Reaction R01920 (speE, speD), as in step 3 of reaction sequence 8.

[Reaction sequence 40]
1. Tetrahydrofolate <=> 5,10-Methylenetetrahydrofolate. 5,10-Methylenetetrahydrofolate + Glycine + H2O <=> Tetrahydrofolate + L-Serine (R00945, EC 2.1.2.1). Catalysed by glycine hydroxymethyltransferase: BG04_2154.
2. 5,10-Methylenetetrahydrofolate <=> 5,10-Methenyltetrahydrofolate. 5,10-Methylenetetrahydrofolate + NADP+ <=> 5,10-Methenyltetrahydrofolate + NADPH (R01220, EC 1.5.1.5). Catalysed by methylenetetrahydrofolate dehydrogenase (NADP+) / methenyltetrahydrofolate cyclohydrolase: BG04_4407.
3. 5,10-Methenyltetrahydrofolate <=> 10-Formyltetrahydrofolate. 5,10-Methenyltetrahydrofolate + H2O <=> 10-Formyltetrahydrofolate + H+ (R01655, EC 3.5.4.9). Catalysed by methylenetetrahydrofolate dehydrogenase (NADP+) / methenyltetrahydrofolate cyclohydrolase: BG04_4407.
4. 10-Formyltetrahydrofolate <=> Tetrahydrofolate. Tetrahydrofolate + Formate + ATP <=> ADP + Orthophosphate + 10-Formyltetrahydrofolate (R00943, EC 6.3.4.3). Catalysed by formate--tetrahydrofolate ligase: BG04_4283.

Name of this pathway: Metabolic pathways - Bacillus megaterium NBRC 15308 = ATCC 14581
KEGG pathway bmeg01100
